1261070.4 (emmamglass/Gardnerella_Pangenome): Glycerolipid metabolism
Organism: Gardnerella vaginalis JCP8481B
5 reactions and 8 genes.
The model file names no subsystems; reactions are grouped by the subsystem or pathway that their identifiers have in BiGG, VMH, KEGG or MetaCyc, so a group may be only a fragment of its pathway.
Gene identifiers with a prefix, such as gva:HMPREF0424_0678, appear to be sequence matches in KEGG and can belong to other species.

1. Sn-Glycerol-3-Phosphate Phosphohydrolase, EC 3.1.3.21
   Glycerol-3-phosphate + H2O -> Glycerol + Phosphate  (cytosol)
   Genes: gva:HMPREF0424_0678 or gbr:Gbro_2830

2. Phosphatidylglycerol:Membrane-Derived-Oligosaccharide-D-Glucose Glycerophosphotransferase, EC 2.7.8.20
   Phosphatidylglycerol + Diglucosyl-diacylglycerol <-> Glycerophosphoglycoglycerolipid + 1,2-Diacyl-sn-glycerol  (cytosol)
   Genes: ctc:CTC_01943

3. ATP:1,2-diacylglycerol 3-phosphotransferase, EC 2.7.1.107
   ATP + 1,2-Diacyl-sn-glycerol <-> ADP + H+ + 1,2-diacyl-sn-glycerol 3-phosphate  (cytosol)
   Genes: bado:BBMN23_0398 or apr:Apre_0330

4. Acyl-Coa:1-Acyl-Sn-Glycerol-3-Phosphate 2-O-Acyltransferase, EC 2.3.1.51
   1,2-diacyl-sn-glycerol 3-phosphate + CoA + 2 H+ <-> 1-Acyl-sn-glycerol 3-phosphate + Acyl-CoA  (cytosol)
   Genes: gva:HMPREF0424_0688 or air:NCTC12972_01129

5. UDPglucose:1,2-diacylglycerol 3-D-glucosyltransferase, EC 2.4.1.157, 2.4.1.336
   UDP-glucose + 1,2-Diacyl-sn-glycerol <-> Glcbeta1->3acyl2Gro + UDP  (cytosol)
   Genes: gva:HMPREF0424_1138